SRR22360836_bin.2 (ParkinsonLab/Chicken_microbiome): bacterial bioluminescence
Organism: an organism or community that the file does not name
6 reactions and 1 gene.

- H2O + Dodecanoyl-ACP → H+ + ACP + ddca in the cytosol. Dodecanoyl-[acyl-carrier-protein] hydrolase (EC 3.1.2.21), encoded by k141_41119_14493_16721. KEGG R04014; MetaNetX MNXR108591.
- H2O + Decanoyl-ACP → H+ + ACP + Decanoate in the cytosol. fatty-acyl-ACP hydrolase (EC 3.1.2.14), no gene assigned. KEGG R08158; MetaNetX MNXR111735.
- H2O + Myristoyl-ACP → H+ + ACP + Myristic acid in the cytosol. fatty-acyl-ACP hydrolase (EC 3.1.2.14), no gene assigned. KEGG R08159; MetaNetX MNXR111736.
- H2O + Octanoyl-ACP → H+ + ACP + octanoate in the cytosol. fatty-acyl-ACP hydrolase (EC 3.1.2.14), no gene assigned. KEGG R08157; MetaNetX MNXR111734.
- H2O + Octadecanoyl-ACP → H+ + ACP + ocdca in the cytosol. fatty-acyl-ACP hydrolase (EC 3.1.2.14), no gene assigned.
- H2O + Stearoyl-[acyl-carrier protein] → H+ + ACP + ocdca in the cytosol. RXN-9548 (EC 3.1.2.14), no gene assigned.